One subsystem of GCA_000828055.2 (dienerlab/2026_strain_course), a genome-scale metabolic model of an organism or community that the file does not name: 8 reactions and 8 genes.

- 8 H+ [cytosol] + O2 [cytosol] + 4 Cytochrome c2+ [cytosol] -> 2 H2O [cytosol] + 4 Cytochrome c3+ [cytosol] + 4 H+ [extracellular space]. cytochrome c oxidase Complex IV (EC 7.1.1.9), encoded by CP010523_2_3987 and CP010523_2_3988.
- Fumarate + Menaquinol 8 -> Succinate + Menaquinone 8 in the cytosol. fumarate reductase (EC 1.3.5.1), encoded by (CP010523_2_1216 or CP010523_2_3639 or CP010523_2_4688 or CP010523_2_4689) and CP010523_2_4690 and CP010523_2_4691.
- Succinate + Ubiquinone-8 -> Fumarate + Ubiquinol-8 in the cytosol. fumarate reductase complex (i.e. FRD, involved in anaerobic respiration, repressed in aerobic respiration) (EC 1.3.5.1), encoded by (CP010523_2_1216 or CP010523_2_3639 or CP010523_2_4688 or CP010523_2_4689) and CP010523_2_4690 and CP010523_2_4691.
- Fumarate + 2-Demethylmenaquinol 8 -> Succinate + 2-Demethylmenaquinone 8 in the cytosol. fumarate reductase (EC 1.3.5.1), encoded by (CP010523_2_1216 or CP010523_2_3639 or CP010523_2_4688 or CP010523_2_4689) and CP010523_2_4690 and CP010523_2_4691.
- Succinate + Ubiquinone-6 -> Fumarate + Ubiquinol-6 in the cytosol. Succinic dehydrogenase (EC 1.3.5.1), encoded by (CP010523_2_1216 or CP010523_2_3639 or CP010523_2_4688 or CP010523_2_4689) and CP010523_2_4690 and CP010523_2_4691.
- Fumarate + Menaquinol6 -> Succinate + Menaquinone6 in the cytosol. fumarate reductase (EC 1.3.5.1), encoded by (CP010523_2_1216 or CP010523_2_3639 or CP010523_2_4688 or CP010523_2_4689) and CP010523_2_4690 and CP010523_2_4691.
- Fumarate [cytosol] + mql7 [extracellular space] <-> Succinate [cytosol] + Menaquinone 7 [extracellular space]. succinate dehydrogenase (menaquinol 7:0 proton) (EC 1.3.5.1), encoded by (CP010523_2_1216 or CP010523_2_3639 or CP010523_2_4688 or CP010523_2_4689) and CP010523_2_4690 and CP010523_2_4691.
- Fumarate [cytosol] + methymenaquinol 7 [extracellular space] -> Succinate [cytosol] + methylmenaquinone 7 [extracellular space]. succinate dehydrogenase (methylmenaquinol 7: 0proton) (EC 1.3.5.1), encoded by (CP010523_2_1216 or CP010523_2_3639 or CP010523_2_4688 or CP010523_2_4689) and CP010523_2_4690 and CP010523_2_4691.

Genes: CP010523_2_1216, CP010523_2_3639, CP010523_2_4688, CP010523_2_4689, CP010523_2_4690, CP010523_2_4691, CP010523_2_3987, CP010523_2_3988

Subsystem: succinate to cytochrome c oxidase via plastocyanin